One subsystem of 28037.212 (emmamglass/ProbioticsAndWomensHealth), a genome-scale metabolic model of Streptococcus mitis: 11 reactions and 13 genes.
The model file names no subsystems; reactions are grouped by the subsystem or pathway that their identifiers have in BiGG, VMH, KEGG or MetaCyc, so a group may be only a fragment of its pathway.
The model names genes by KEGG entries, such as sgw:D7D53_02675. These are probably homologs, not this organism's own genes.

1. GLUN, EC 3.5.1.2, 3.5.1.38, 6.3.5.4
   H2O + L-Glutamine → NH3 + L-Glutamate  (cytosol)
   Genes: sgw:D7D53_02675 or haxi:HAALTHF_04080n or std:SPPN_06340

2. Glucosamine--Fructose-6-Phosphate Aminotransferase (Isomerizing), EC 2.6.1.16
   L-Glutamine + D-fructose-6-phosphate ⇌ L-Glutamate + D-Glucosamine phosphate  (cytosol)
   Genes: sgw:D7D53_00155 or lfb:C1X05_09295

3. Glutamate Dehydrogenase 2, EC 1.4.1.3, 1.4.1.4
   H2O + NADP + L-Glutamate ⇌ NADPH + NH3 + 2-Oxoglutarate + H+  (cytosol)
   Genes: sgw:D7D53_05110 or poc:NCTC13071_01678

4. ALT, EC 2.6.1.2
   2-Oxoglutarate + L-Alanine ⇌ Pyruvate + L-Glutamate  (cytosol)
   Genes: sgw:D7D53_07760

5. Glutamate-Ammonia Ligase, EC 6.3.1.2
   ATP + NH3 + L-Glutamate → ADP + Phosphate + L-Glutamine + H+  (cytosol)
   Genes: strn:SNAG_0390

6. GOGAT, EC 1.4.1.13
   NADP + 2 L-Glutamate ⇌ NADPH + 2-Oxoglutarate + L-Glutamine + H+  (cytosol)
   Genes: poc:NCTC13071_01678

7. L-Aspartate:ammonia ligase (AMP-forming), EC 6.3.1.1, 6.3.5.4
   ATP + NH3 + L-Aspartate → L-Asparagine + PPi + AMP + 2 H+  (cytosol)
   Genes: sgw:D7D53_07590

8. ASNN, EC 3.5.1.1, 3.5.1.38
   H2O + L-Asparagine → NH3 + L-Aspartate  (cytosol)
   Genes: lec:LGMK_02530 or sgw:D7D53_07780

9. L-Citrulline:L-aspartate ligase (AMP-forming), EC 6.3.4.5
   Citrulline + ATP + L-Aspartate → L-Argininosuccinate + PPi + AMP + 2 H+  (cytosol)

10. 2-(Nomega-L-Arginino)Succinate Arginine-Lyase (Fumarate-Forming), EC 4.3.2.1
   L-Argininosuccinate ⇌ L-Arginine + Fumarate  (cytosol)

11. L-Asparagine:2-oxo-acid aminotransferase, EC 2.6.1.14
   2-Oxo acid + L-Asparagine ⇌ 2-Oxosuccinamate + L-Amino acid  (cytosol)
   Genes: sgw:D7D53_05840

Subsystem: Alanine, aspartate and glutamate metabolism